One subsystem of SRR9205753.asm1 (Gibbons-Lab/2021_microbiome_course_data), a genome-scale metabolic model of an organism or community that the file does not name: 5 reactions and 5 genes.
The model file names no subsystems; reactions are grouped by the subsystem or pathway that their identifiers have in BiGG, VMH, KEGG or MetaCyc, so a group may be only a fragment of its pathway.

- L-Malate + NAD+ → CO2 + NADH + Pyruvate in the cytosol. Malic enzyme (NAD) (EC 1.1.1.38, 1.1.1.39), encoded by k141_54_52. Rhea 12653, 12654; KEGG R00214; MetaNetX MNXR101446.
- L-Malate + NADP+ → CO2 + NADPH + Pyruvate in the cytosol. Malic enzyme (NADP) (EC 1.1.1.40), encoded by k141_54_52. Rhea 18253, 18254; KEGG R00216; MetaNetX MNXR101443.
- H2O + Diphosphate → H+ + 2 Phosphate in the cytosol. Inorganic diphosphatase (EC 3.6.1.1), encoded by k141_105_123 or k141_124_75 or k141_93_38. Rhea 24576, 24577; KEGG R00004; MetaNetX MNXR100808.
- H2O + Inorganic triphosphate → H+ + Phosphate + Diphosphate in the cytosol. Inorganic triphosphatase (EC 3.6.1.25), encoded by k141_105_123. Rhea 14157, 14158; KEGG R00138; MetaNetX MNXR103069.
- ATP + Oxaloacetate → ADP + CO2 + Phosphoenolpyruvate in the cytosol. Phosphoenolpyruvate carboxykinase (EC 4.1.1.49), encoded by k141_63_325. Rhea 18617, 18618; KEGG R00341; MetaNetX MNXR103099.

Subsystem: Anaplerotic Reactions